One carbon pool by folate in Saccharomyces cerevisiae S288C
Subsystem of The Consensus Genome-Scale Metabolic Model of Yeast (hongzhonglu/digital_cell_course), a genome-scale metabolic model of Saccharomyces cerevisiae S288C. It holds 5 reactions and 4 genes.

- 5,10-methylenetetrahydrofolate + H+ + NADPH => 5-methyltetrahydrofolate + NADP(+) in the cytoplasm. 5,10-methylenetetrahydrofolate reductase (NADPH) (EC 1.5.1.20), encoded by MET13 [YGL125W] or MET12 [YPL023C]. PMID 21623372. KEGG R01224; MetaNetX MNXR101752. model.S(601,63) curated (PR #222)
- 5,10-methylenetetrahydrofolate + NADP(+) <=> 5,10-methenyl-THF + NADPH in the cytoplasm. methylenetetrahydrofolate dehydrogenase (NADP) (EC 1.5.1.5, 3.5.4.9, 6.3.4.3), encoded by ADE3 [YGR204W]. KEGG R01220; MetaNetX MNXR101749.
- 5,10-methenyl-THF + H2O <=> 10-formyl-THF + H+ in the cytoplasm. methenyltetrahydrofolate cyclohydrolase (EC 1.5.1.5, 3.5.4.9, 6.3.4.3), encoded by ADE3 [YGR204W]. KEGG R01655; MetaNetX MNXR101748.
- ATP + formate + THF <=> 10-formyl-THF + ADP + phosphate in the cytoplasm. formate-tetrahydrofolate ligase (EC 1.5.1.5, 3.5.4.9, 6.3.4.3), encoded by ADE3 [YGR204W]. PMID 10871621, 1916088, 8852837. KEGG R00943; MetaNetX MNXR99672.
- 5,10-methylenetetrahydrofolate + NAD => 5,10-methenyl-THF + NADH in the cytoplasm. methylenetetrahydrofolate dehydrogenase (NAD) (EC 1.5.1.15), encoded by MTD1 [YKR080W]. KEGG R01218; MetaNetX MNXR101750.